A KEGG organism pathway
Organism: Bifidobacterium longum subsp. infantis ATCC 15697 (Tokyo) (Prokaryotes > Bacteria > Actinomycetota > Bifidobacterium)
The steps and any description are KEGG's general ones. This genome's genes are matched to them by orthology.

Genes
  BLIJ_2376: ribonuclease G [K08300; EC 3.1.26.12]
  BLIJ_1901: enolase [K01689; EC 4.2.1.11]
  BLIJ_2342: polynucleotide phosphorylase/polyadenylase [K00962; EC 2.7.7.8]
  BLIJ_2076: ATP-dependent DNA helicase RecQ [K03654; EC 5.6.2.4]
  BLIJ_0269: transcription termination factor Rho [K03628]
  BLIJ_2111: conserved hypothetical protein [K12574; EC 3.1.-.-]
  BLIJ_2431: putative beta-lactamase [K12574; EC 3.1.-.-]
  BLIJ_0145: chaperone DnaK [K04043]
  BLIJ_0707: chaperonin GroEL [K04077; EC 5.6.1.7]
  BLIJ_2404: polyphosphate kinase [K00937; EC 2.7.4.1]
  BLIJ_2559: putative RNA nucleotidyltransferase [K00970; EC 2.7.7.19]

This pathway is RNA degradation - Bifidobacterium longum subsp. infantis ATCC 15697 (Tokyo).
KEGG pathway blon03018
Class: Genetic Information Processing > Folding, sorting and degradation
